pyrimidine ribonucleosides degradation in an organism or community that the file does not name
Subsystem of GCA_023347275.1 (dienerlab/2026_strain_course), a genome-scale metabolic model of an organism or community that the file does not name. It holds 8 reactions and 4 genes.

1. Cytidine aminohydrolase (rxn01368_c0), EC 3.5.4.5
   H2O + H+ + Cytidine -> NH3 + Uridine  (cytosol)

2. Uridine:phosphate alpha-D-ribosyltransferase (rxn01366_c0), EC 2.4.2.2, 2.4.2.4
   Phosphate + Uridine <-> Uracil + Ribose 1-phosphate  (cytosol)
   Genes: CP094468_1_1813

3. deoxyuridine:orthophosphate 2-deoxy-D-ribosyltransferase (rxn01799_c0), EC 2.4.2.2, 2.4.2.4
   Phosphate + Deoxyuridine <-> Uracil + deoxyribose-1-phosphate  (cytosol)
   Genes: CP094468_1_1636 or CP094468_1_1674 or CP094468_1_1813 or CP094468_1_1819

4. Cytidine:orthophosphate alpha-D-ribosyltransferase (rxn01648_c0), EC 2.4.2.2, 2.4.2.4
   Phosphate + Cytidine <-> Ribose 1-phosphate + Cytosine  (cytosol)
   Genes: CP094468_1_1813

5. 5-fluorouridine:phosphate alpha-D-ribosyltransferase (rxn11757_c0), EC 2.4.2.3, 2.4.2.2
   Ribose 1-phosphate + 5-FU <-> Phosphate + 5-Fluorouridine  (cytosol)
   Genes: CP094468_1_1813

6. Pyrimidine-nucleoside:orthophosphate alpha-D-ribosyltransferase (rxn01650_c0), EC 2.4.2.2, 2.4.2.4
   Phosphate + N-D-Ribosylpyrimidine -> H+ + Ribose 1-phosphate + Pyrimidine  (cytosol)
   Genes: CP094468_1_1813

7. Deoxycytidine aminohydrolase (rxn01800_c0), EC 3.5.4.5
   H2O + H+ + Deoxycytidine -> NH3 + Deoxyuridine  (cytosol)

8. 5'-deoxy-5-fluorocytidine aminohydrolase (rxn11749_c0), EC 3.5.4.5
   H2O + H+ + 5'-Deoxy-5-fluorocytidine -> NH3 + Doxifluridine  (cytosol)